Organism: Homo sapiens
Category: Metabolite Pathway / Metabolic

## Description
A triglyceride (TG, triacylglycerol, TAG, or triacylglyceride) is an ester derived from glycerol and three fatty acids. Triglycerides are the main constituents of body fat in humans and other animals, as well as vegetable fat. They are also present in the blood to enable the bidirectional transference of adipose fat and blood glucose from the liver, and are a major component of human skin oils. (Wikipedia) De novo biosynthesis of triglycerides is also known as the phosphatidic acid pathway, and it is mainly associated with the liver and adipose tissue. All membrane-localized enzymes are coloured dark green in the image. First, dihydroxyacetone phosphate (or glycerone phosphate) from glycolysis is used by the cytosolic enzyme glycerol-3-phosphate dehydrogenase [NAD(+)] to synthesize sn-glycerol 3-phosphate. Second, the mitochondrial outer membrane enzyme glycerol-3-phosphate acyltransferase esterifies an acyl-group to the sn-1 position of sn-glycerol 3-phosphate to form 1-acyl-sn-glycerol 3-phosphate (lysophosphatidic acid or LPA). The next three steps are localized to the endoplasmic reticulum membrane. The enzyme 1-acyl-sn-glycerol-3-phosphate acyltransferase converts LPA into phosphatidic acid (1,2-diacyl-sn-glycerol 3-phosphate) by esterifying an acyl-group to the sn-2 position of the glycerol backbone. Next, magnesium-dependent phosphatidate phosphatase catalyzes the conversion of phosphatidic acid into diacylglycerol. Last, the enzyme diacylglycerol O-acyltransferase synthesizes triacylglycerol from diacylglycerol and a fatty acyl-CoA.

## Steps
1. NADH + Dihydroxyacetone phosphate + Hydrogen Ion => NAD + Glycerol 3-phosphate; catalysed by Glycerol-3-phosphate dehydrogenase [NAD(+)], cytoplasmic (GPD1)
2. Dihomo-gamma-Linolenoyl-CoA + Glycerol 3-phosphate => Coenzyme A + LPA(20:3(8Z,11Z,14Z)/0:0); catalysed by Glycerol-3-phosphate acyltransferase 1, mitochondrial (GPAM)
3. Arachidonyl-CoA + LPA(20:3(8Z,11Z,14Z)/0:0) => Coenzyme A + PA(20:3(8Z,11Z,14Z)/20:4(5Z,8Z,11Z,14Z)); catalysed by 1-acyl-sn-glycerol-3-phosphate acyltransferase alpha (AGPAT1)
4. PA(20:3(8Z,11Z,14Z)/20:4(5Z,8Z,11Z,14Z)) + Water => DG(20:3(8Z,11Z,14Z)/20:4(5Z,8Z,11Z,14Z)/0:0) + Phosphate; catalysed by Phosphatidate phosphatase LPIN1 (LPIN1)
5. Clupanodonoyl-CoA + DG(20:3(8Z,11Z,14Z)/20:4(5Z,8Z,11Z,14Z)/0:0) => Coenzyme A + TG(20:3(8Z,11Z,14Z)/20:4(5Z,8Z,11Z,14Z)/22:5(7Z,10Z,13Z,16Z,19Z)); catalysed by Diacylglycerol O-acyltransferase 1 (DGAT1)

## Linked pathways
Glycolysis via Dihydroxyacetone phosphate

## Proteins
Glycerol-3-phosphate acyltransferase 1, mitochondrial (GPAM, Q9HCL2); Glycerol-3-phosphate dehydrogenase [NAD(+)], cytoplasmic (GPD1, P21695); 1-acyl-sn-glycerol-3-phosphate acyltransferase alpha (AGPAT1, Q99943); Diacylglycerol O-acyltransferase 1 (DGAT1, O75907); Phosphatidate phosphatase LPIN1 (LPIN1, Q14693)

## Metabolites
Arachidonyl-CoA; Clupanodonoyl-CoA; Coenzyme A; DG(20:3(8Z,11Z,14Z)/20:4(5Z,8Z,11Z,14Z)/0:0); Dihomo-gamma-Linolenoyl-CoA; Dihydroxyacetone phosphate; Glycerol 3-phosphate; Hydrogen Ion; LPA(20:3(8Z,11Z,14Z)/0:0); NAD; NADH; PA(20:3(8Z,11Z,14Z)/20:4(5Z,8Z,11Z,14Z)); Phosphate; TG(20:3(8Z,11Z,14Z)/20:4(5Z,8Z,11Z,14Z)/22:5(7Z,10Z,13Z,16Z,19Z)); Water

## References
PMID 18238778, PMID 21873652, PMID 16214399, PMID 8944226, PMID 24549054, PMID 7772607, PMID 14702039, PMID 17974005

Pathway: De Novo Triacylglycerol Biosynthesis TG(20:3(8Z,11Z,14Z)/20:4(5Z,8Z,11Z,14Z)/22:5(7Z,10Z,13Z,16Z,19Z)) (SMP0035140, PW036042)